Exchange and demand reactions in Pseudothermotoga caldifontis AZM44c09
Subsystem of KBase model GCF_000828655.1, a genome-scale metabolic model of Pseudothermotoga caldifontis AZM44c09. It holds 76 reactions.

Boundary reactions, extracellular space, leaves the system: Arsenate; Gly-Gln; CO2; Succinate; Vitamin B12r; Fumarate; L-Arginine; Gly-Tyr; Butyrate; Gly-Phe; Ornithine; Amylotriose; Glycerol-3-phosphate; ala-L-asp-L; Gly-Cys; Thyminose; ala-L-glu-L; Gly-Leu; Nitrate; Phenylpropanoate; L-Isoleucine; Hg2+; gly-glu-L; met-L-ala-L; L-Lactate; Maltose; L-Valine; gly-asn-L; HYXN; Ala-His; Uracil; Acetoacetate; Gly-Met; Taurine; L-Leucine; Cys-Gly; Maltohexaose; Formate; ala-L-Thr-L; L-Glutamine; D-Ribose; Ala-Gln; Cd2+; Arsenite; Cbl; L-alanylglycine; Ala-Leu; gly-pro-L; BIOT; L-Glutamate; gly-asp-L; PPi; L-Arabinose; Pb; Citrate; Vitamin B12.
Boundary reactions, extracellular space, both ways: Fe2+; Co2+; Zn2+; Mg; Cl-; Mn2+; fe3; D-Glucose; NH3; Na+; Phosphate; Ca2+; K+; O2; H+; H2O; Cu2+; Sulfate.
Boundary reactions, cytosol, leaves the system: glycogen(n-1); Biomass.